Vitamin B12 metabolism in Bacillus cereus VD200
Subsystem of AGORA2 Bacillus cereus VD200, a genome-scale metabolic model of Bacillus cereus VD200, version 2.01. It holds 12 reactions and 10 genes.

reaction | equation | compartment | EC | gene rule | PMID
Cobinamide adenyltransferase | ATP + Cobinamide + H+ <-> Adenosyl cobinamide + triphosphate(5-) | cytosol | 2.5.1.17 | - | -
Adenosyl cobinamide kinase | Adenosyl cobinamide + ATP -> Adenosyl cobinamide phosphate + ADP + H+ | cytosol | 2.7.1.156 | - | -
Adenosyl cobinamide phosphate guanyltransferase | Adenosyl cobinamide phosphate + GTP + H+ -> Adenosine-GDP-cobinamide + Diphosphate | cytosol | 2.7.1.156 | - | -
Adenosylcobalamin 5-phosphate synthase | Adenosine-GDP-cobinamide + N1-(alpha-D-ribosyl)-5,6-dimethylbenzimidazole -> Adenosylcobalamin + GMP + H+ | cytosol | 3.1.3.73 | - | -
precorrin-5 C1-methyltransferase | S-Adenosyl-L-methionine + cobalt-precorrin 5 + H2O -> Acetaldehyde + S-Adenosyl-L-homocysteine + cobalt-precorrin 6 + H+ | cytosol | 2.1.1.- | IKG_RS05705 or WP_000444381.1 | -
S adenosyl L methionine precorrin 1 C methyltransferase | S-Adenosyl-L-methionine + Precorrin 1 <-> S-Adenosyl-L-homocysteine + dihydrosirohydrochlorin | cytosol | - | IKG_RS10175 or IKG_RS06850 | -
S adenosyl L methionine uroporphyrinogen III C methyltransferase | S-Adenosyl-L-methionine + Uroporphyrinogen III <-> S-Adenosyl-L-homocysteine + H+ + Precorrin 1 | cytosol | - | IKG_RS06850 or IKG_RS10175 | -
sirohydrochlorin dehydrogenase (NAD) | dihydrosirohydrochlorin + NAD+ -> H+ + NADH + sirohydrochlorin | cytosol | 1.3.1.76, 2.1.1.107 | 1053244.3.1320_2.peg or 1053244.3.1322_1.peg or 1053244.3.1979_1.peg or 1053244.3.1981_2.peg | -
sirohydrochlorin ferrochelatase | Fe2+ + sirohydrochlorin -> 3 H+ + Siroheme | cytosol | 2.1.1.107, 1.3.1.76, 4.99.1.4 | - | -
Oxygen Independent coproporphyrinogen-III oxidase | 2 S-Adenosyl-L-methionine + Coproporphyrinogen III -> 2 CO2 + 2 5-Deoxyadenosine + 2 L-methionine + Protoporphyrinogen IX | cytosol | 1.3.99.22 | IKG_RS04005 | -
cob(I)yrinic acid a,c-diamide adenosyltransferase | ATP + Cob(I)yrinate a,c diamide + H+ -> Adenosyl cobyrinate diamide + triphosphate(5-) | cytosol | 2.5.1.17 | 1053244.3.1372_30.peg | -
alpha-ribazole 5-phosphate phosphatase | N1-(5-Phospho-alpha-D-ribosyl)-5,6-dimethylbenzimidazole + H2O -> phosphate + N1-(alpha-D-ribosyl)-5,6-dimethylbenzimidazole | cytosol | 3.1.3.- | - | -